NT5072 (franciscozorrilla/melanie_screen_GEMs): Fatty acid synthesis
Organism: an organism or community that the file does not name
10 reactions and 1 gene.
The model file names no subsystems; reactions are grouped by the subsystem or pathway that their identifiers have in BiGG, VMH, KEGG or MetaCyc, so a group may be only a fragment of its pathway.

1. Fatty acid biosynthesis (n-C10:0)
   Acetoacetyl-ACP + 11 H+ + 3 Malonyl-[acyl-carrier protein] + 8 Nicotinamide adenine dinucleotide phosphate - reduced => 3 Acyl carrier protein + 3 CO2 + Decanoyl-ACP (n-C10:0ACP) + 4 H2O + 8 Nicotinamide adenine dinucleotide phosphate  (cytosol)
   Genes: NZ_JVGP01000036_1_8

2. Fatty acid biosynthesis (n-C12:0)
   Decanoyl-ACP (n-C10:0ACP) + 3 H+ + Malonyl-[acyl-carrier protein] + 2 Nicotinamide adenine dinucleotide phosphate - reduced => Acyl carrier protein + CO2 + Dodecanoyl-ACP (n-C12:0ACP) + H2O + 2 Nicotinamide adenine dinucleotide phosphate  (cytosol)
   Genes: NZ_JVGP01000036_1_8

3. Fatty acid biosynthesis (n-C14:0)
   Dodecanoyl-ACP (n-C12:0ACP) + 3 H+ + Malonyl-[acyl-carrier protein] + 2 Nicotinamide adenine dinucleotide phosphate - reduced => Acyl carrier protein + CO2 + H2O + Myristoyl-ACP (n-C14:0ACP) + 2 Nicotinamide adenine dinucleotide phosphate  (cytosol)
   Genes: NZ_JVGP01000036_1_8

4. Fatty acid biosynthesis (n-C16:0)
   3 H+ + Malonyl-[acyl-carrier protein] + Myristoyl-ACP (n-C14:0ACP) + 2 Nicotinamide adenine dinucleotide phosphate - reduced => Acyl carrier protein + CO2 + H2O + 2 Nicotinamide adenine dinucleotide phosphate + Palmitoyl-ACP (n-C16:0ACP)  (cytosol)
   Genes: NZ_JVGP01000036_1_8

5. Fatty acid biosynthesis (n-C18:0)
   3 H+ + Malonyl-[acyl-carrier protein] + 2 Nicotinamide adenine dinucleotide phosphate - reduced + Palmitoyl-ACP (n-C16:0ACP) => Acyl carrier protein + CO2 + H2O + 2 Nicotinamide adenine dinucleotide phosphate + Octadecanoyl-ACP (n-C18:0ACP)  (cytosol)
   Genes: NZ_JVGP01000036_1_8

6. Fatty acid biosynthesis (n-C18:1)
   2 H+ + Malonyl-[acyl-carrier protein] + Nicotinamide adenine dinucleotide phosphate - reduced + Palmitoyl-ACP (n-C16:0ACP) => Acyl carrier protein + CO2 + H2O + Nicotinamide adenine dinucleotide phosphate + Cis-octadec-11-enoyl-[acyl-carrier protein] (n-C18:1)  (cytosol)
   Genes: NZ_JVGP01000036_1_8

7. KAS HP2
   2 H+ + Malonyl-[acyl-carrier protein] + Nicotinamide adenine dinucleotide phosphate - reduced + Palmitoyl-ACP (n-C16:0ACP) => (R)-3-Hydroxyoctadecanoyl-[acyl-carrier protein] + Acyl carrier protein + CO2 + Nicotinamide adenine dinucleotide phosphate  (cytosol)
   Genes: NZ_JVGP01000036_1_8

8. Fatty acid biosynthesis (n-C16:1)
   2 H+ + Malonyl-[acyl-carrier protein] + Myristoyl-ACP (n-C14:0ACP) + Nicotinamide adenine dinucleotide phosphate - reduced => Acyl carrier protein + CO2 + H2O + Cis-hexadec-9-enoyl-[acyl-carrier protein] (n-C16:1) + Nicotinamide adenine dinucleotide phosphate  (cytosol)
   Genes: NZ_JVGP01000036_1_8

9. KAS HP
   2 H+ + Malonyl-[acyl-carrier protein] + Myristoyl-ACP (n-C14:0ACP) + Nicotinamide adenine dinucleotide phosphate - reduced => R-3-hydroxypalmitoyl-[acyl-carrier protein] + Acyl carrier protein + CO2 + Nicotinamide adenine dinucleotide phosphate  (cytosol)
   Genes: NZ_JVGP01000036_1_8

10. Fatty acid biosynthesis (n-C14:1)
   Dodecanoyl-ACP (n-C12:0ACP) + 2 H+ + Malonyl-[acyl-carrier protein] + Nicotinamide adenine dinucleotide phosphate - reduced => Acyl carrier protein + CO2 + H2O + Nicotinamide adenine dinucleotide phosphate + Cis-tetradec-7-enoyl-[acyl-carrier protein] (n-C14:1)  (cytosol)
   Genes: NZ_JVGP01000036_1_8